AGORA2 Butyricimonas virosa ERR2221144: Glutamate metabolism
Organism: Butyricimonas virosa ERR2221144
8 reactions and 11 genes.

reaction | equation | compartment | EC | gene rule | PMID
GLUR: glutamate racemase | D-Glutamate <=> L-glutamate | cytosol | 5.1.1.3 | ERR2221144.contigs.RAST.CDS.857 | -
GLNS: Glutamine Synthetase | ATP + L-glutamate + Ammonium => ADP + L-glutamine + H+ + phosphate | cytosol | 6.3.1.2 | ERR2221144.contigs.RAST.CDS.465 or ERR2221144.contigs.RAST.CDS.3138 | -
GLUN: glutaminase | L-glutamine + H2O => L-glutamate + Ammonium | cytosol | 1.4.1.13, 1.4.7.1, 3.5.1.2, 3.5.1.38, 4.3.3.6, 6.3.4.2, 6.3.5.2, 6.3.5.4, 6.3.5.5 | (ERR2221144.contigs.RAST.CDS.223 or ERR2221144.contigs.RAST.CDS.2972) or ERR2221144.contigs.RAST.CDS.2212 | -
GLUDC: Glutamate Decarboxylase | L-glutamate + H+ => 4-Aminobutanoate + CO2 | cytosol | 4.1.1.15 | ERR2221144.contigs.RAST.CDS.2969 | -
GLUDy: glutamate dehydrogenase (NADP) | L-glutamate + H2O + NADP+ <=> 2-Oxoglutarate + H+ + NADPH + Ammonium | cytosol | 1.4.1.4 | ERR2221144.contigs.RAST.CDS.1950 | -
GLUOX: L-Glutamate:NADP+ oxidoreductase (transaminating) | 2 L-glutamate + NADP+ <=> 2-Oxoglutarate + L-glutamine + H+ + NADPH | cytosol | 1.4.1.13 | ERR2221144.contigs.RAST.CDS.2295 and ERR2221144.contigs.RAST.CDS.3656 | -
P5CD: 1-pyrroline-5-carboxylate dehydrogenase | 1-Pyrroline-5-carboxylate + 2 H2O + NAD+ => L-glutamate + H+ + NADH | cytosol | 1.5.1.12 | ERR2221144.contigs.RAST.CDS.885 | -
PUTA3: 1-pyrroline-5-carboxylate dehydrogenase | L-Glutamate 5-semialdehyde + H2O + NAD+ => L-glutamate + 2 H+ + NADH | cytosol | 1.5.1.12 | ERR2221144.contigs.RAST.CDS.885 | -